linoleate metabolites biosynthesis in Phenylobacterium zucineum
Subsystem of Phenylobacterium-zucineum (paromita98/RECONSTRUCTION-OF-GENOME-SCALE-METABOLIC-MODEL), a genome-scale metabolic model of Phenylobacterium zucineum. It holds 5 reactions and 1 gene.

- H2O + Ethylene oxide => 1,2-Ethanediol in the cytosol. ethylene oxide hydrolase (EC 3.3.2.10), encoded by NC_011144_1_1283360_1284310.
- H2O + 14,15-EET <=> 14,15-DHET in the cytosol. 14,15-EET hydrolase (EC 3.3.2.10), encoded by NC_011144_1_1283360_1284310.
- H2O + 11,12-EET <=> 11,12-DHET in the cytosol. 11,12-EET hydrolase (EC 3.3.2.10), encoded by NC_011144_1_1283360_1284310.
- H2O + 8,9-EET <=> 8,9-DHET in the cytosol. 8,9-EET hydrolase (EC 3.3.2.10), encoded by NC_011144_1_1283360_1284310.
- H2O + 5,6-EET <=> 5,6-DHET in the cytosol. 5,6-EET hydrolase (EC 3.3.2.10), encoded by NC_011144_1_1283360_1284310.